Cardiolipin Biosynthesis CL(i-12:0/a-21:0/a-17:0/i-20:0)[rac] (SMP0424054)

Organism: Mus musculus
Category: Metabolite Pathway / Metabolic

Summary
Cardiolipin (CL) is an important component of the inner mitochondrial membrane where it constitutes about 20% of the total lipid composition. It is essential for the optimal function of numerous enzymes that are involved in mitochondrial energy metabolism (Wikipedia). Cardiolipin biosynthesis occurs mainly in the mitochondria, but there also exists an alternative synthesis route for CDP-diacylglycerol that takes place in the endoplasmic reticulum. This second route may supplement this pathway. All membrane-localized enzymes are coloured dark green in the image. First, dihydroxyacetone phosphate (or glycerone phosphate) from glycolysis is used by the cytosolic enzyme glycerol-3-phosphate dehydrogenase [NAD(+)] to synthesize sn-glycerol 3-phosphate. Second, the mitochondrial outer membrane enzyme glycerol-3-phosphate acyltransferase esterifies an acyl-group to the sn-1 position of sn-glycerol 3-phosphate to form 1-acyl-sn-glycerol 3-phosphate (lysophosphatidic acid or LPA). Third, the enzyme 1-acyl-sn-glycerol-3-phosphate acyltransferase converts LPA into phosphatidic acid (PA or 1,2-diacyl-sn-glycerol 3-phosphate) by esterifying an acyl-group to the sn-2 position of the glycerol backbone. PA is then transferred to the inner mitochondrial membrane to continue cardiolipin synthesis. Fourth, magnesium-dependent phosphatidate cytidylyltransferase catalyzes the conversion of PA into CDP-diacylglycerol. Fifth, CDP-diacylglycerol--glycerol-3-phosphate 3-phosphatidyltransferase synthesizes phosphatidylglycerophosphate (PGP). Sixth, phosphatidylglycerophosphatase and protein-tyrosine phosphatase dephosphorylates PGP to form phosphatidylglycerol (PG). Last, cardiolipin synthase catalyzes the synthesis of cardiolipin by transferring a phosphatidyl group from a second CDP-diacylglycerol to PG. It requires a divalent metal cation cofactor.

Proteins
Glycerol-3-phosphate dehydrogenase [NAD(+)], cytoplasmic (Gpd1, P13707); Glycerol-3-phosphate dehydrogenase [NAD(+)], cytoplasmic (Gpd1, Q5DTS5); 1-Acyl-sn-glycerol-3-phosphate acyltransferase epsilon (Agpat5, Q9D1E8); 1-acyl-sn-glycerol-3-phosphate acyltransferase epsilon (Agpat5, Q8CGN6); Phosphatidate cytidylyltransferase 2 (Cds2, Q99L43); Phosphatidate cytidylyltransferase 2 (Cds2, Q6NSU1); CDP-diacylglycerol--glycerol-3-phosphate 3-phosphatidyltransferase, mitochondrial (Pgs1, Q8BHF7); CDP-diacylglycerol--glycerol-3-phosphate 3-phosphatidyltransferase, mitochondrial (Pgs1, Q8R4R7); Phosphatidylglycerophosphatase and protein-tyrosine phosphatase 1 (Ptpmt1, Q66GT5); Phosphatidylglycerophosphatase and protein-tyrosine phosphatase 1 (Ptpmt1, Q9D622); Glycerol-3-phosphate acyltransferase; Cardiolipin synthase

Genes in the diagram
Gpam, Crls1

Metabolites
Anteisoheneicosanoyl-CoA; CDP-DG(a-17:0/i-20:0); CDP-DG(i-12:0/a-21:0); Coenzyme A; Cytidine monophosphate; Cytidine triphosphate; Dihydroxyacetone phosphate; Glycerol 3-phosphate; Hydrogen Ion; Isododecanoyl-CoA; LysoPA(i-12:0/0:0); NAD; NADH; PA(i-12:0/a-21:0); PG(16:0/16:0); PGP(i-12:0/a-21:0); Phosphate; Pyrophosphate; Water

Reactions among these elements
1. Dihydroxyacetone phosphate + NADH => Glycerol 3-phosphate + NAD; catalyst: Glycerol-3-phosphate dehydrogenase [NAD(+)], cytoplasmic (Gpd1)
2. Isododecanoyl-CoA + Glycerol 3-phosphate => Coenzyme A + LysoPA(i-12:0/0:0); catalyst: Glycerol-3-phosphate acyltransferase
3. LysoPA(i-12:0/0:0) + Anteisoheneicosanoyl-CoA => PA(i-12:0/a-21:0) + Coenzyme A; catalyst: 1-Acyl-sn-glycerol-3-phosphate acyltransferase epsilon
4. Cytidine triphosphate + PA(i-12:0/a-21:0) => Pyrophosphate + CDP-DG(i-12:0/a-21:0); catalyst: Phosphatidate cytidylyltransferase 2
5. CDP-DG(i-12:0/a-21:0) + Glycerol 3-phosphate => PGP(i-12:0/a-21:0) + Cytidine monophosphate; catalyst: CDP-diacylglycerol--glycerol-3-phosphate 3-phosphatidyltransferase, mitochondrial

References
PMID 3027100, PMID 3755721, PMID 3015943, PMID 1721057, PMID 16682971, PMID 16141072